Organism: Saccharomyces cerevisiae S288C
Source: YMDB

Proteins
Probable 1-acyl-sn-glycerol-3-phosphate acyltransferase (SLC1, YDL052C, P33333); Glycerol-3-phosphate O-acyltransferase 1 (GPT1, YBL011W, P32784); Glycerol-3-phosphate O-acyltransferase 2 (GPT2, YKR067W, P36148); Lysophospholipid acyltransferase (ALE1, YOR175C, Q08548); CDP-diacylglycerol--glycerol-3-phosphate 3-phosphatidyltransferase (PGS1, YCL004W, P25578); Phosphatidate cytidylyltransferase (CDS1, YBR029C, P38221); Cardiolipin synthase (CRD1, YDL142C, Q07560); Lipase 5 (TGL5, YOR081C, Q12043); Lipase 4 (TGL4, YKR089C, P36165); Phosphatidylglycerophosphatase GEP4, mitochondrial (GEP4, YHR100C, P38812); Taz1p (N1NWI7); Cld1p (N1P9W4); Mitochondrial distribution and morphology protein 35 (MDM35, YKL053C-A, O60200); Mitochondrial distribution and morphology protein 10 (MDM10, YAL010C, P18409); Maintenance of mitochondrial morphology protein 1 (MMM1, YLL006W, P41800); Mitochondrial distribution and morphology protein 34 (MDM34, YGL219C, P53083); Phosphatidate cytidylyltransferase, mitochondrial (TAM41, YGR046W, P53230); Protein UPS1, mitochondrial (UPS1, YLR193C, Q05776); Lysophosphatidic acid:oleoyl-CoA acyltransferase 1 (LOA1, YPR139C, Q06508); Mitochondrial distribution and morphology protein 12 (MDM12, YOL009C, Q92328)

Metabolites
Coenzyme A; Glycerol 3-phosphate; Pyrophosphate; LPA(16:0/0:0); Cytidine triphosphate; Palmityl-CoA; Dihydroxyacetone phosphate; Cytidine monophosphate; NADPH; NADP; hexadec-2-enoyl-CoA; palmitoyl-CoA; hydron; water; phosphate; PA(16:0/16:1(9Z)); CL(10:0/15:0/18:0/23:1(11Z)); 1-MLCL(0:0/10:0/15:0/18:0); 2-MLCL(10:0/15:0/18:0/0:0); CDP-DG(10:0/15:0); CDP-DG(18:0/23:1(11Z)); PA(10:0/15:0); PGP(16:0/16:0); PG(16:0/16:0); Glycerone phosphate

Reactions of these enzymes among the pathway's metabolites
1. PA(10:0/15:0) + Hydrogen Ion + Cytidine triphosphate => Pyrophosphate + CDP-DG(10:0/15:0); enzyme: Phosphatidate cytidylyltransferase (CDS1), Phosphatidate cytidylyltransferase, mitochondrial (TAM41)
2. CDP-DG(10:0/15:0) + Glycerol 3-phosphate => PGP(16:0/16:0) + Hydrogen Ion + Cytidine monophosphate; enzyme: CDP-diacylglycerol--glycerol-3-phosphate 3-phosphatidyltransferase (PGS1)
3. PGP(16:0/16:0) + water => phosphate + PG(16:0/16:0); enzyme: Phosphatidylglycerophosphatase GEP4, mitochondrial (GEP4)
4. PG(16:0/16:0) + CDP-DG(18:0/23:1(11Z)) => Cytidine monophosphate + Hydrogen Ion + CL(10:0/15:0/18:0/23:1(11Z)); enzyme: Cardiolipin synthase (CRD1)
5. CL(10:0/15:0/18:0/23:1(11Z)) => 1-MLCL(0:0/10:0/15:0/18:0); enzyme: Cld1p (N1P9W4)
6. 2-MLCL(10:0/15:0/18:0/0:0) => CL(10:0/15:0/18:0/23:1(11Z)); enzyme: Taz1p (N1NWI7)

Pathway: Cardiolipin Biosynthesis CL(10:0/15:0/18:0/23:1(11Z)) (PW004829)